lactate fermentation to acetate, CO2 and hydrogen (Desulfovibrionales) in Nostoc punctiforme
Subsystem of Nostoc-punctiforme (paromita98/RECONSTRUCTION-OF-GENOME-SCALE-METABOLIC-MODEL), a genome-scale metabolic model of Nostoc punctiforme. It holds 6 reactions and 4 genes.

reaction | equation | compartment | EC | gene rule | PMID
(S)-Lactate:ferricytochrome-c 2-oxidoreductase | 2 Cytochrome c3+ + L-Lactate => 2 H+ + Pyruvate + 2 Cytochrome c2+ | cytosol | 1.1.2.3 | NC_010628_1_7073315_7072242 | -
pyruvate ferredoxin oxidoreductase | H+ + CO2 + Acetyl-CoA + 2 Reducedferredoxin <=> Pyruvate + CoA + 2 Oxidizedferredoxin | cytosol | 1.2.7.1 | - | -
(R)-Lactate:ferricytochrome-c-553 2-oxidoreductase | D-Lactate + 2 Ferricytochrome c-553 <=> Pyruvate + 2 Ferrocytochrome c-553 | cytosol | 1.1.2.5 | NC_010628_1_7580024_7578573 | -
acetyl-CoA:phosphate acetyltransferase | Phosphate + Acetyl-CoA <=> CoA + Acetylphosphate | cytosol | 2.3.1.8 | - | -
ATP:acetate phosphotransferase | ATP + Acetate <=> ADP + Acetylphosphate | cytosol | 2.7.2.1 | NC_010628_1_6039825_6041033 | -
Hydrogen:ferricytochrome-c3 oxidoreductase | H2 + 2 Ferricytochrome c3 => 2 H+ + 2 Ferrocytochrome c3 | cytosol | 1.12.2.1 | NC_010628_1_468475_470046 | -

Genes: NC_010628_1_7073315_7072242, NC_010628_1_6039825_6041033, NC_010628_1_468475_470046, NC_010628_1_7580024_7578573